Methylglyoxal Metabolism in an organism or community that the file does not name
Subsystem of 946 (emmaatlls/git_repository_emma), a genome-scale metabolic model of an organism or community that the file does not name. It holds 6 reactions and 14 genes.
The model file names no subsystems; reactions are grouped by the subsystem or pathway that their identifiers have in BiGG, VMH, KEGG or MetaCyc, so a group may be only a fragment of its pathway.

reaction | equation | compartment | EC | gene rule | PMID
Aminoacetone:oxygen oxidoreductase(deaminating)(flavin-containing) | Aminoacetone + H2O + O2 → Hydrogen peroxide + Methylglyoxal + Ammonium | cytosol | 1.4.3.21, 1.4.3.4, 1.4.3.6 | - | -
Aldose reductase (methylglyoxal) | H+ + Methylglyoxal + Nicotinamide adenine dinucleotide phosphate - reduced → Acetol cytosol + Nicotinamide adenine dinucleotide phosphate | cytosol | 1.1.1.- | DJGOON_01146 or DJGOON_02132 or DJGOON_02449 or DJGOON_04250 or DJGOON_04612 or DJGOON_04615 or DJGOON_04873 or DJGOON_05574 or DJGOON_05734 | -
Lactoylglutathione lyase | Reduced glutathione + Methylglyoxal → (R)-S-Lactoylglutathione | cytosol | 4.4.1.5 | DJGOON_05500 | -
Hydroxyacylglutathione hydrolase | H2O + (R)-S-Lactoylglutathione → Reduced glutathione + H+ + D-Lactate | cytosol | 3.1.2.6 | DJGOON_00324 or DJGOON_04124 | -
Lacaldehyde reductase (R-propane-1,2-diol forming) | H+ + D-Lactaldehyde + Nicotinamide adenine dinucleotide - reduced ⇌ (R)-Propane-1,2-diol + Nicotinamide adenine dinucleotide | cytosol | 1.1.1.77 | DJGOON_00804 | -
Methylglyoxal synthase | Dihydroxyacetone phosphate → Methylglyoxal + Phosphate | cytosol | 4.2.3.3 | DJGOON_06507 (can also be spontaneous) | -

Genes: DJGOON_01146, DJGOON_02132, DJGOON_02449, DJGOON_04250, DJGOON_04612, DJGOON_04615, DJGOON_04873, DJGOON_05574, DJGOON_05734, DJGOON_00324, DJGOON_04124, DJGOON_00804, DJGOON_05500, DJGOON_06507